Brevundimonas-naejangsanensis (paromita98/RECONSTRUCTION-OF-GENOME-SCALE-METABOLIC-MODEL): NADH to cytochrome bd oxidase electron transfer II
Organism: Brevundimonas naejangsanensis
3 reactions and 5 genes.

1. NADH:ubiquinone oxidoreductase (rxn06108_c0), EC 1.6.5.9
   H+ + NADH + Q → NAD + QH2  (cytosol)
   Genes: NZ_CP032707_1_2890035_2888701 and NZ_CP032707_1_2895007_2894015 and NZ_CP032707_1_2898381_2897185

2. cytochrome oxidase bd (ubiquinol-8: 2 protons) (periplasm) (rxn08288_c0), EC 7.1.1.7, 1.10.3.14
   2 H+ [cytosol] + 0.5 O2 [cytosol] + Ubiquinol-8 [cytosol] → H2O [cytosol] + 2 H+ [extracellular space] + Ubiquinone-8 [cytosol]
   Genes: NZ_CP032707_1_2098841_2100388 and NZ_CP032707_1_2100436_2101557

3. ubiquinol oxidase (rxn12494_c0), EC 7.1.1.7, 1.10.3.14
   4 H+ [cytosol] + O2 [cytosol] + 2 Ubiquinol-8 [cytosol] → 2 H2O [cytosol] + 4 H+ [extracellular space] + 2 Ubiquinone-8 [cytosol]
   Genes: NZ_CP032707_1_2098841_2100388 and NZ_CP032707_1_2100436_2101557

Genes: NZ_CP032707_1_2890035_2888701, NZ_CP032707_1_2895007_2894015, NZ_CP032707_1_2898381_2897185, NZ_CP032707_1_2098841_2100388, NZ_CP032707_1_2100436_2101557